One subsystem of AGORA2 Bacteroides vulgatus ERR2230150, a genome-scale metabolic model of Bacteroides vulgatus ERR2230150, version 2.01: 7 reactions and 4 genes.

- LL-2,6-Diaminoheptanedioate + 2-Oxoglutarate <-> L-glutamate + H2O + H+ + 2,3,4,5-Tetrahydrodipicolinate in the cytosol. L,L-diaminopimelate aminotransferase (EC 2.6.1.83), encoded by ERR2230150.contigs.RAST.CDS.2325.
- LL-2,6-Diaminoheptanedioate <-> meso-2,6-Diaminoheptanedioate in the cytosol. diaminopimelate epimerase (EC 5.1.1.7), encoded by ERR2230150.contigs.RAST.CDS.2326.
- meso-2,6-Diaminoheptanedioate + H+ -> CO2 + L-lysine in the cytosol. diaminopimelate decarboxylase (EC 4.1.1.20), encoded by ERR2230150.contigs.RAST.CDS.1345.
- L-lysine <-> (3S)-3,6-Diaminohexanoate in the cytosol. Lysine 2,3-aminomutase (EC 5.4.3.2), encoded by ERR2230150.contigs.RAST.CDS.4611.
- L-Aspartate 4-semialdehyde + Pyruvate -> 2,3-Dihydrodipicolinate + 2 H2O + H+ in the cytosol. dihydrodipicolinate synthase (EC 4.3.3.7), no gene assigned.
- 2,3-Dihydrodipicolinate + H+ + NADPH -> NADP+ + 2,3,4,5-Tetrahydrodipicolinate in the cytosol. dihydrodipicolinate reductase (NADPH) (EC 1.3.1.26), no gene assigned.
- L-2-Amino-6-oxopimelate -> H2O + H+ + 2,3,4,5-Tetrahydrodipicolinate in the cytosol. L-2-Amino-6-oxopimelate conversion to 2,3,4,5-Tetrahydrodipicolinate (spontaneous), no gene assigned.

Subsystem: Lysine metabolism